output_orthofinder_from_sf301 (PaulineGHG/aucomana): tRNA processing
Organism: an organism or community that the file does not name
8 reactions and 4 genes.

1. RNase P, protein component; protein C5
   a tRNA precursor with a 5' extension and a short 3' extension + H2O → a tRNA precursor with a short 3' extension + a tRNA fragment  (cytosol)
   Genes: c4628

2. RNase PH
   a tRNA precursor with a short 3' extension + phosphate → an uncharged tRNA + a ribonucleoside diphosphate  (cytosol)
   Genes: c4467

3. RNase D
   a tRNA precursor with a short 3' extension → an uncharged tRNA + a nucleoside 5'-monophosphate  (cytosol)
   Genes: c2208

4. RNase E
   a polycistronic tRNA precursor + H2O → a tRNA precursor with a 5' extension and a long 3' trailer + a polycistronic tRNA precursor  (cytosol)
   Genes: c1353

5. RNase E
   H2O + a polycistronic tRNA precursor → a tRNA precursor with a 5' extension and a short 3' extension + a polycistronic tRNA precursor  (cytosol)
   Genes: c1353

6. RNase PH
   a tRNA precursor with a 5' extension and a short 3' extension + phosphate → a tRNA precursor with a 5' extension + a ribonucleoside diphosphate  (cytosol)
   Genes: c4467

7. RNase P, protein component; protein C5
   a tRNA precursor with a 5' extension + H2O → an uncharged tRNA + a tRNA fragment  (cytosol)
   Genes: c4628

8. RNase D
   a tRNA precursor with a 5' extension and a short 3' extension → a tRNA precursor with a 5' extension + a ribonucleoside 5'-monophosphate  (cytosol)
   Genes: c2208

Genes: c4628, c1353, c4467, c2208